Citric Acid Cycle in an organism or community that the file does not name
Subsystem of SRR9275330.asm1 (Gibbons-Lab/2021_microbiome_course_data), a genome-scale metabolic model of an organism or community that the file does not name. It holds 13 reactions and 16 genes.
The model file names no subsystems; reactions are grouped by the subsystem or pathway that their identifiers have in BiGG, VMH, KEGG or MetaCyc, so a group may be only a fragment of its pathway.

1. FRD, EC 1.3.5.1
   FADH2 + Fumarate -> FAD + Succinate  (cytosol)
   Genes: k141_58_28 or (k141_58_27 and k141_58_28)
   Rhea 30343, 30344; KEGG R00408; MetaNetX MNXR99636

2. Succinyl-CoA synthetase (ADP-forming), EC 6.2.1.5
   ATP + CoA + Succinate <-> ADP + Phosphate + Succinyl-CoA  (cytosol)
   Genes: k141_43_65 and k141_43_66
   Rhea 17661, 17662; KEGG R00405; MetaNetX MNXR104635

3. Fumarate reductase
   Fumarate + Menaquinol 8 -> Menaquinone 8 + Succinate  (cytosol)
   Genes: k141_58_28 or k141_6_127 or (k141_58_27 and k141_58_28)
   Rhea 29215, 29216; MetaNetX MNXR99637

4. Fumarate reductase, EC 1.3.99.1
   2-Demethylmenaquinol 8 + Fumarate -> 2-Demethylmenaquinone 8 + Succinate  (cytosol)
   Genes: k141_58_28 or k141_6_127 or (k141_58_27 and k141_58_28)
   MetaNetX MNXR99639

5. Fumarase, EC 4.2.1.2
   Fumarate + H2O <-> L-Malate  (cytosol)
   Genes: k141_30_82
   Rhea 12460, 12461; KEGG R01082; MetaNetX MNXR99705

6. Malate dehydrogenase, EC 1.1.1.299, 1.1.1.37
   L-Malate + NAD+ <-> H+ + NADH + Oxaloacetate  (cytosol)
   Genes: k141_60_12 or k141_6_197
   Rhea 21432, 21433; KEGG R00342; MetaNetX MNXR101439

7. Citrate synthase, EC 2.3.3.1, 2.3.3.16, 2.3.3.3
   Acetyl-CoA + H2O + Oxaloacetate -> Citrate + CoA + H+  (cytosol)
   Genes: k141_31_70
   Rhea 16845, 16846; KEGG R00351; MetaNetX MNXR96920

8. Aconitate hydratase, EC 4.2.1.3
   Citrate <-> Isocitrate  (cytosol)
   Genes: k141_49_22 or k141_6_107 or (k141_49_22 and k141_49_23)
   Rhea 10336, 10337; KEGG R01324; MetaNetX MNXR95384

9. Aconitase (half-reaction B, Isocitrate hydro-lyase), EC 4.2.1.3
   Cis-Aconitate + H2O <-> Isocitrate  (cytosol)
   Genes: k141_49_22 or k141_6_107
   Rhea 22144, 22145; KEGG R01900; MetaNetX MNXR95387

10. Isocitrate dehydrogenase (NADP), EC 1.1.1.42
   Isocitrate + NADP+ <-> 2-Oxoglutarate + CO2 + NADPH  (cytosol)
   Genes: k141_17_21 or k141_60_48
   Rhea 19629, 19630; KEGG R00267; MetaNetX MNXR100781

11. 2-Oxogluterate dehydrogenase, EC 1.2.1.52, 1.2.4.2, 1.8.1.4, 2.3.1.61
   2-Oxoglutarate + CoA + NAD+ -> CO2 + NADH + Succinyl-CoA  (cytosol)
   Genes: k141_36_112 or k141_62_72
   Rhea 27786, 27787; KEGG R08549; MetaNetX MNXR95655

12. Aconitase (half-reaction A, Citrate hydro-lyase), EC 4.2.1.3
   Citrate <-> Cis-Aconitate + H2O  (cytosol)
   Genes: k141_49_22 or k141_6_107
   Rhea 10228, 10229; KEGG R01325; MetaNetX MNXR95386

13. Succinate dehydrogenase, EC 1.3.5.1
   FADH2 + Fumarate -> FAD + Succinate  (cytosol)
   Genes: k141_58_28 or (k141_58_27 and k141_58_28)
   Rhea 30343, 30344; KEGG R00408; MetaNetX MNXR99636